A KEGG organism pathway
Organism: Bdellovibrio bacteriovorus 109J (Prokaryotes > Bacteria > Bdellovibrionota > Bdellovibrio)
Genes are placed on KEGG's reference pathway by orthology. The organism may not use every step.

Reaction sequence 1 (genes listed for only part of it):
1. Nitrate <=> Nitrite. Reaction R00798. No gene is listed for this step.
2. Nitrite => Nitric oxide. Nitric oxide + H2O + Ferricytochrome c <=> Nitrite + Ferrocytochrome c + H+ (R00783, EC 1.7.2.1). Catalysed by nitrite reductase (NO-forming): EP01_09160. Alternatively: Nitric oxide + H2O + Oxidized azurin <=> Nitrite + Reduced azurin + H+ (R00785, EC 1.7.2.1). Catalysed by nitrite reductase (NO-forming): EP01_09160.
3. Nitric oxide => Nitrous oxide. 2 Nitric oxide + 2 Ferrocytochrome c + 2 H+ <=> Nitrous oxide + 2 Ferricytochrome c + H2O (R00294, EC 1.7.2.5). Catalysed by nitric oxide reductase subunit C: EP01_09130; nitric oxide reductase subunit B: EP01_09125.
4. Nitrous oxide => Nitrogen. Reaction R02804. No gene is listed for this step.

Further reactions:
  Nitrite => Ammonia. Ammonia + 2 H2O + 6 Ferricytochrome c <=> Nitrite + 6 Ferrocytochrome c + 6 H+ (R05712, EC 1.7.2.2). Catalysed by nitrite reductase (cytochrome c-552): EP01_10250; cytochrome c nitrite reductase small subunit: EP01_10245.
  Ammonia => L-Glutamine. ATP + L-Glutamate + Ammonia <=> ADP + Orthophosphate + L-Glutamine (R00253, EC 6.3.1.2). Catalysed by glutamine synthetase: glnA (EP01_13280).
  L-Glutamate <=> Ammonia. L-Glutamate + NAD+ + H2O <=> 2-Oxoglutarate + Ammonia + NADH + H+ (R00243, EC 1.4.1.3). Catalysed by glutamate dehydrogenase (NAD(P)+): EP01_17850.
  L-Glutamate <=> Ammonia. L-Glutamate + NADP+ + H2O <=> 2-Oxoglutarate + Ammonia + NADPH + H+ (R00248, EC 1.4.1.3). Catalysed by glutamate dehydrogenase (NAD(P)+): EP01_17850.
  CO2 => HCO3-. HCO3- + H+ <=> CO2 + H2O (R10092, EC 4.2.1.1). Catalysed by carbonic anhydrase: EP01_07550, EP01_04780.
  2-Nitropropane => Nitrite. Ethylnitronate + Oxygen + Reduced FMN <=> Acetaldehyde + Nitrite + FMN + H2O (R00025, EC 1.13.12.16). Catalysed by nitronate monooxygenase: EP01_17195, EP01_07075.

Name of this pathway: Nitrogen metabolism - Bdellovibrio bacteriovorus 109J
KEGG pathway bbac00910
Class: Metabolism > Energy metabolism
